One subsystem of 2702.461 (emmamglass/bacterialvaginosis_interactions), a genome-scale metabolic model of Gardnerella vaginalis: 17 reactions and 14 genes.
The model file names no subsystems; reactions are grouped by the subsystem or pathway that their identifiers have in BiGG, VMH, KEGG or MetaCyc, so a group may be only a fragment of its pathway.
Identifiers like gva:HMPREF0424_0482 are KEGG genes, often of other species, which seem to stand in for this genome's matching genes.

1. L-Arogenate hydro-lyase (decarboxylating), EC 4.2.1.51, 4.2.1.91
   Pretyrosine + H+ => H2O + CO2 + L-Phenylalanine  (cytosol)
   Genes: gva:HMPREF0424_0482 or vfi:VF_1270 or bbay:A4V04_08065

2. Dahpsyn-Rxn.N, EC 2.5.1.54, 4.1.2.15
   H2O + Phosphoenolpyruvate + D-Erythrose4-phosphate => DAHP + Phosphate  (cytosol)
   Genes: gva:HMPREF0424_0218

3. 3-Dehydroquinate-Synthase-Rxn.D, EC 4.2.3.4
   DAHP => Phosphate + 5-Dehydroquinate  (cytosol)
   Genes: gva:HMPREF0424_0380

4. 3-DEHYDROQUINATE-DEHYDRATASE-RXN, EC 4.2.1.10
   5-Dehydroquinate <=> 3-Dehydroshikimate + H2O  (cytosol)
   Genes: gva:HMPREF0424_0381

5. Shikimate 5-Dehydrogenase, EC 1.1.1.25, 1.1.1.282
   NADP + Shikimate <=> NADPH + H+ + 3-Dehydroshikimate  (cytosol)
   Genes: ptp:RCA23_c30470 or gva:HMPREF0424_0911

6. ATP:shikimate 3-phosphotransferase, EC 2.7.1.71
   Shikimate + ATP <=> ADP + H+ + 3-phosphoshikimate  (cytosol)
   Genes: gva:HMPREF0424_0380

7. 3-Phosphoshikimate 1-Carboxyvinyltransferase, EC 2.5.1.19
   3-phosphoshikimate + Phosphoenolpyruvate => 5-O--1-Carboxyvinyl-3-phosphoshikimate + Phosphate  (cytosol)
   Genes: gva:HMPREF0424_0622

8. Chorismate Synthase, EC 4.2.3.5
   5-O--1-Carboxyvinyl-3-phosphoshikimate => Phosphate + Chorismate  (cytosol)
   Genes: gva:HMPREF0424_0379

9. Chorismate Mutase, EC 5.4.99.5
   Chorismate => Prephenate  (cytosol)
   Genes: gva:HMPREF0424_0482 or gva:HMPREF0424_0113

10. Prephenate Dehydratase, EC 4.2.1.51, 4.2.1.91
   Prephenate + H+ => H2O + CO2 + Phenylpyruvate  (cytosol)
   Genes: gva:HMPREF0424_0482 or vfi:VF_1270 or bbay:A4V04_08065

11. Prephenate Dehydrogenase, EC 1.3.1.12
   NAD + Prephenate => NADH + CO2 + p-hydroxyphenylpyruvate  (cytosol)
   Genes: gva:HMPREF0424_0483

12. Anthranilate Synthetase, EC 4.1.3.27
   L-Glutamine + Chorismate => Pyruvate + L-Glutamate + H+ + Anthranilate  (cytosol)

13. ANPRT, EC 2.4.2.18
   Anthranilate + PRPP => N-5-phosphoribosyl-anthranilate + PPi + H+  (cytosol)
   Genes: daa:AKL17_1428

14. N-(5-Phospho-beta-D-ribosyl)anthranilate ketol-isomerase, EC 5.3.1.24
   N-5-phosphoribosyl-anthranilate <=> 1-(2-carboxyphenylamino)-1-deoxyribulose 5-phosphate  (cytosol)

15. 1-(2-Carboxyphenylamino)-1-Deoxy-D-Ribulose-5-Phosphate Carboxy-Lyase(Cyclizing), EC 4.1.1.48
   1-(2-carboxyphenylamino)-1-deoxyribulose 5-phosphate + H+ => H2O + CO2 + Indoleglycerol phosphate  (cytosol)

16. (1S,2R)-1-C-(Indol-3-Yl)Glycerol 3-Phosphate D-Glyceraldehyde-3-Phosphate-Lyase, EC 4.1.2.8, 4.2.1.20
   Indoleglycerol phosphate <=> indol + Glyceraldehyde3-phosphate  (cytosol)
   Genes: gva:HMPREF0424_1349

17. L-Serine hydro-lyase (adding indoleglycerol-phosphate), EC 4.2.1.122, 4.2.1.20
   L-Serine + indol => L-Tryptophan + H2O  (cytosol)
   Genes: gva:HMPREF0424_1349

Genes: gva:HMPREF0424_0622, gva:HMPREF0424_0482, vfi:VF_1270, bbay:A4V04_08065, gva:HMPREF0424_0113, gva:HMPREF0424_1349, gva:HMPREF0424_0218, gva:HMPREF0424_0381, gva:HMPREF0424_0380, daa:AKL17_1428, gva:HMPREF0424_0379, gva:HMPREF0424_0483, ptp:RCA23_c30470, gva:HMPREF0424_0911

Subsystem: Phenylalanine, tyrosine and tryptophan biosynthesis